pair7_40-310GAP (csiro/PLUM): Alanine and Aspartate Metabolism
Organism: Pseudomonas aeruginosa PAO1
7 reactions and 11 genes.
The model file names no subsystems; reactions are grouped by the subsystem or pathway that their identifiers have in BiGG, VMH, KEGG or MetaCyc, so a group may be only a fragment of its pathway.

1. alanine racemase (ALAR), EC 5.1.1.1
   L-Alanine ⇌ D-Alanine  (cytosol)
   Genes: alr

2. D-alanine-D-alanine ligase (reversible) (ALAALA)
   2 D-Alanine + ATP ⇌ ADP + D-Alanyl-D-alanine + H+ + Phosphate  (cytosol)
   Genes: ddlA and ddlB

3. D-Amino acid dehydrogenase (DAAD), EC 1.4.99.1
   D-Alanine + FAD + H2O → FADH2 + Ammonium + Pyruvate  (cytosol)
   Genes: dadA

4. L-alanine transaminase (ALATA_L), EC 2.6.1.2
   2-Oxoglutarate + L-Alanine ⇌ L-Glutamate + Pyruvate  (cytosol)
   Genes: PA2828

5. L-asparaginase (ASNN), EC 3.5.1.1, 3.5.1.38, 3.5.5.4
   L-Asparagine + H2O → L-Aspartate + Ammonium  (cytosol)
   Genes: ansA or ansB

6. asparagine synthase (glutamine-hydrolysing) (ASNS1), EC 6.3.5.4
   L-Aspartate + ATP + L-Glutamine + H2O → AMP + L-Asparagine + L-Glutamate + H+ + Diphosphate  (cytosol)
   Genes: phzH or PA3459 or PA2084

7. L-aspartase (ASPT), EC 4.3.1.1
   L-Aspartate → Fumarate + Ammonium  (cytosol)
   Genes: aspA